Purine metabolism in Helicobacter pylori 26695
Subsystem of OptFlux repository model iIT341, a genome-scale metabolic model of Helicobacter pylori 26695. It holds 3 reactions.

1. adenosine hydrolase, EC 3.2.2.8
   Adenosine + H2O -> Adenine + D-Ribose  (cytosol)

2. adenine deaminase, EC 3.5.4.2
   Adenine + H+ + H2O -> Hypoxanthine + Ammonium  (cytosol)
   Note: reaction also occures spontaneously - oxidative deaminination (MKA)

3. gnnuc, EC 3.2.2.1, 3.2.2.8
   Guanosine + H2O -> Guanine + D-Ribose  (cytosol)